Glycolysis / Gluconeogenesis in Chlamydia trachomatis Ia/SotonIa3
Subsystem of Path2Models BMID000000142280, a genome-scale metabolic model of Chlamydia trachomatis Ia/SotonIa3. It holds 27 reactions and 31 genes.
The model assigns no subsystems; reactions are grouped by the KEGG pathway of their KEGG reaction, so a group may be only a fragment of its pathway. Arrows are two-way because the pipeline did not curate directions.

1. D-glyceraldehyde-3-phosphate:NAD+ oxidoreductase (phosphorylating) (MNXR2549_i), EC 1.2.1.12, 1.2.1.13, 1.2.1.59
   H(+) + NADH(2-) + 3-phosphonato-D-glyceroyl phosphate(4-) ⇌ D-glyceraldehyde 3-phosphate + NAD(+) + phosphate  (intracellular)
   Genes: SOTONIA3_00539

2. D-glyceraldehyde-3-phosphate aldose-ketose-isomerase (MNXR5115_i), EC 5.3.1.1
   glycerone phosphate ⇌ D-glyceraldehyde 3-phosphate  (intracellular)
   Genes: SOTONIA3_00344 or MetaCyc_GJU4_346_MONOMER

3. D-glyceraldehyde-3-phosphate:NADP+ oxidoreductase (phosphorylating) (MNXR2550_i), EC 1.2.1.13, 1.2.1.59
   H(+) + 3-phosphonato-D-glyceroyl phosphate(4-) + NADPH ⇌ NADP(+) + D-glyceraldehyde 3-phosphate + phosphate  (intracellular)
   Genes: SOTONIA3_00539 or MetaCyc_GJU4_536_MONOMER

4. D-fructose-1,6-bisphosphate D-glyceraldehyde-3-phosphate-lyase (glycerone-phosphate-forming) (MNXR2184_i), EC 4.1.2.13
   D-fructofuranose 1,6-bisphosphate(4-) ⇌ D-glyceraldehyde 3-phosphate + glycerone phosphate  (intracellular)
   Genes: MetaCyc_GJU4_226_MONOMER

5. D-glyceraldehyde 3-phosphate:NADP+ oxidoreductase (MNXR6972_i), EC 1.2.1.9
   H2O + NADP(+) + D-glyceraldehyde 3-phosphate ⇌ 2 H(+) + 3-phospho-D-glycerate + NADPH  (intracellular)
   Genes: MetaCyc_GJU4_536_MONOMER

6. 2-Phospho-D-glycerate 2,3-phosphomutase (MNXR4195_i), EC 5.4.2.1, 5.4.2.4
   3-phospho-D-glycerate ⇌ 2-phospho-D-glycerate  (intracellular)
   Genes: SOTONIA3_00770 or MetaCyc_GJU4_763_MONOMER

7. 2-phospho-D-glycerate hydro-lyase (phosphoenolpyruvate-forming) (MNXR1898_i), EC 4.2.1.11
   H2O + phosphoenolpyruvate ⇌ 2-phospho-D-glycerate  (intracellular)
   Genes: SOTONIA3_00623 or MetaCyc_GJU4_618_MONOMER

8. ATP:3-phospho-D-glycerate 1-phosphotransferase (MNXR4189_i), EC 2.7.2.3
   3-phosphonato-D-glyceroyl phosphate(4-) + ADP ⇌ 3-phospho-D-glycerate + ATP  (intracellular)
   Genes: SOTONIA3_00740 or MetaCyc_GJU4_733_MONOMER

9. enzyme N6-(dihydrolipoyl)lysine:NAD+ oxidoreductase (MNXR60456_i), EC 1.8.1.4
   H(+) + NADH(2-) + Enzyme N6-(lipoyl)lysine ⇌ dihydrolipoylprotein + NAD(+)  (intracellular)
   Genes: SOTONIA3_00593 or SOTONIA3_00056 or SOTONIA3_00057 or SOTONIA3_00421 or SOTONIA3_00358 or SOTONIA3_00256 or SOTONIA3_00257 or SOTONIA3_00258

10. acetyl-CoA:enzyme N6-(dihydrolipoyl)lysine S-acetyltransferase (MNXR15075_i), EC 2.3.1.12
   dihydrolipoylprotein + acetyl-CoA(4-) ⇌ CoA + [Dihydrolipoyllysine-residue acetyltransferase] S-acetyldihydrolipoyllysine  (intracellular)
   Genes: SOTONIA3_00258 or SOTONIA3_00256 or SOTONIA3_00257 or SOTONIA3_00593

11. R03270 (MNXR59470_i), EC 1.2.4.1
   H(+) + [Dihydrolipoyllysine-residue acetyltransferase] S-acetyldihydrolipoyllysine + Thiamine diphosphate ⇌ 2-Hydroxyethyl-ThPP + Enzyme N6-(lipoyl)lysine  (intracellular)
   Genes: SOTONIA3_00256 or SOTONIA3_00257 or SOTONIA3_00258 or SOTONIA3_00593

12. pyruvate:thiamin diphosphate acetaldehydetransferase (decarboxylating) (MNXR59103_i), EC 1.2.4.1, 2.2.1.6, 4.1.1.1
   H(+) + H(+) + pyruvate + Thiamine diphosphate ⇌ CO(2) + 2-Hydroxyethyl-ThPP  (intracellular)
   Genes: SOTONIA3_00256 or SOTONIA3_00257 or SOTONIA3_00258 or SOTONIA3_00593 or MetaCyc_GJU4_259_MONOMER or MetaCyc_GJU4_260_MONOMER or MetaCyc_GJU4_261_MONOMER

13. GTP:oxaloacetate carboxy-lyase (adding GTP;phosphoenolpyruvate-forming) (MNXR55831_i), EC 4.1.1.32
   H(+) + oxaloacetate + GTP ⇌ CO(2) + GDP(2-) + phosphoenolpyruvate  (intracellular)
   Genes: SOTONIA3_00758 or MetaCyc_GJU4_751_MONOMER

14. ITP:oxaloacetate carboxy-lyase (adding ITP; phosphoenolpyruvate-forming) (MNXR57656_i), EC 4.1.1.32, 4.1.1.49
   H(+) + CO(2) + phosphoenolpyruvate + IDP ⇌ ITP(3-) + oxaloacetate  (intracellular)
   Genes: SOTONIA3_00758

15. ATP:oxaloacetate carboxy-lyase (transphosphorylating;phosphoenolpyruvate-forming) (MNXR4383_i), EC 4.1.1.49
   CO(2) + ADP + phosphoenolpyruvate ⇌ ATP + oxaloacetate  (intracellular)
   Genes: SOTONIA3_00758 or MetaCyc_GJU4_751_MONOMER

16. pyruvate:ferredoxin 2-oxidoreductase (CoA-acetylating) (MNXR56605_i), EC 1.2.7.-, 1.2.7.1
   H(+) + CO(2) + reduced ferredoxin + acetyl-CoA(4-) ⇌ CoA + oxidized ferredoxin + pyruvate  (intracellular)
   Genes: SOTONIA3_00256 or SOTONIA3_00257 or SOTONIA3_00258 or SOTONIA3_00593

17. ATP:pyruvate 2-O-phosphotransferase (MNXR4545_i), EC 2.7.1.40
   pyruvate + ATP ⇌ H(+) + ADP + phosphoenolpyruvate  (intracellular)
   Genes: SOTONIA3_00349 or SOTONIA3_00533 or MetaCyc_GJU4_351_MONOMER

18. (S)-Lactate:NAD+ oxidoreductase (MNXR3215_i), EC 1.1.1.27
   H(+) + NADH(2-) + pyruvate ⇌ (S)-lactate + NAD(+)  (intracellular)

19. ATP:D-fructose-6-phosphate 1-phosphotransferase (MNXR39694_i), EC 2.7.1.11
   H(+) + D-fructofuranose 1,6-bisphosphate(4-) + ADP ⇌ ATP + beta-D-fructofuranose 6-phosphate(2-)  (intracellular)
   Genes: SOTONIA3_00212

20. alpha-D-Glucose 6-phosphate ketol-isomerase (MNXR35757_i), EC 5.3.1.9
   beta-D-fructofuranose 6-phosphate(2-) ⇌ alpha-D-glucose 6-phosphate(2-)  (intracellular)
   Genes: SOTONIA3_00398 or MetaCyc_GJU4_399_MONOMER

21. alpha-D-Glucose 6-phosphate ketol-isomerase (MNXR6501_i), EC 5.1.3.15, 5.3.1.9
   alpha-D-glucose 6-phosphate(2-) ⇌ beta-D-glucose 6-phosphate(2-)  (intracellular)
   Genes: SOTONIA3_00398

22. D-glucose-6-phosphate aldose-ketose-isomerase (MNXR31472_i), EC 5.3.1.9
   beta-D-fructofuranose 6-phosphate(2-) ⇌ beta-D-glucose 6-phosphate(2-)  (intracellular)
   Genes: SOTONIA3_00398 or MetaCyc_GJU4_399_MONOMER

23. ATP:beta-D-glucose 6-phosphotransferase (MNXR5673_i), EC 2.7.1.1, 2.7.1.2
   H(+) + beta-D-glucose 6-phosphate(2-) + ADP ⇌ beta-D-glucose + ATP  (intracellular)

24. D-glucose 1-epimerase (MNXR6549_i), EC 5.1.3.3
   beta-D-glucose ⇌ alpha-D-glucose  (intracellular)

25. alpha-D-Glucose 1-phosphate 1,6-phosphomutase (MNXR34277_i), EC 5.4.2.10, 5.4.2.2, 5.4.2.5, 5.4.2.6, 5.4.2.8
   alpha-D-glucose 6-phosphate(2-) ⇌ alpha-D-glucose 1-phosphate(2-)  (intracellular)
   Genes: MetaCyc_GJU4_309_MONOMER

26. D-Fructose-1,6-bisphosphate 1-phosphohydrolase (MNXR39683_i), EC 3.1.3.11
   H2O + D-fructofuranose 1,6-bisphosphate(4-) ⇌ beta-D-fructofuranose 6-phosphate(2-) + phosphate  (intracellular)
   Genes: SOTONIA3_00212

27. ADP:D-fructose-6-phosphate 1-phosphotransferase (MNXR39702_i), EC 2.7.1.146
   H(+) + AMP + D-fructofuranose 1,6-bisphosphate(4-) ⇌ ADP + beta-D-fructofuranose 6-phosphate(2-)  (intracellular)
   Genes: SOTONIA3_00212

Genes: SOTONIA3_00256, SOTONIA3_00257, SOTONIA3_00258, SOTONIA3_00593, MetaCyc_GJU4_259_MONOMER, MetaCyc_GJU4_260_MONOMER, MetaCyc_GJU4_261_MONOMER, SOTONIA3_00349, SOTONIA3_00533, MetaCyc_GJU4_351_MONOMER, SOTONIA3_00623, MetaCyc_GJU4_618_MONOMER, SOTONIA3_00770, MetaCyc_GJU4_763_MONOMER, SOTONIA3_00539, SOTONIA3_00344, MetaCyc_GJU4_346_MONOMER, SOTONIA3_00212, SOTONIA3_00398, MetaCyc_GJU4_399_MONOMER, SOTONIA3_00056, SOTONIA3_00057, SOTONIA3_00421, SOTONIA3_00358, SOTONIA3_00740, MetaCyc_GJU4_733_MONOMER, SOTONIA3_00758, MetaCyc_GJU4_751_MONOMER, MetaCyc_GJU4_536_MONOMER, MetaCyc_GJU4_309_MONOMER, MetaCyc_GJU4_226_MONOMER